Escherichia coli str. K-12 substr. MG1655 (brsynth/rpExtractSink): seed:pyrimidine conversions/dCTP to dCMP
Organism: Escherichia coli K-12
38 reactions and 30 genes.
The model file names no subsystems; reactions are grouped by the subsystem or pathway that their identifiers have in BiGG, VMH, KEGG or MetaCyc, so a group may be only a fragment of its pathway.

1. R16AA0DCC, EC 2.7.4.6
   dCTP + ADP ⇌ ATP + dCDP  (cytoplasm)
   Genes: KAD_ECOLI or NDK_ECOLI
   Rhea 27678, 27679; KEGG R02326; MetaNetX MNXR101939

2. RBCD1B1DF, EC 2.7.4.13, 2.7.4.14, 2.7.4.25
   dCMP + ATP ⇌ dCDP + ADP  (cytoplasm)
   Genes: KCY_ECOLI
   Rhea 25094, 25095; KEGG R01665; MetaNetX MNXR97053

3. R1CA49BF6, EC 2.7.4.12, 2.7.4.13, 2.7.4.9
   dTDP + ADP ⇌ dTMP + ATP  (cytoplasm)
   Genes: KTHY_ECOLI
   Rhea 13517, 13518; KEGG R02094; MetaNetX MNXR97804

4. R717DC0DD, EC 3.1.3.35, 3.1.3.5, 3.1.3.89
   H2O + dTMP → thymidine + phosphate  (cytoplasm)
   Genes: 5DNU_ECOLI or SURE_ECOLI or YJJG_ECOLI
   Rhea 11080, 11081; KEGG R01569; MetaNetX MNXR102035

5. R3FBBF52, EC 2.7.1.145, 2.7.1.21
   ATP + thymidine → H(+) + dTMP + ADP  (cytoplasm)
   Genes: KITH_ECOLI
   Rhea 19129, 19130; KEGG R01567; MetaNetX MNXR104885

6. RFC97B382, EC 2.4.2.2, 2.4.2.3, 2.4.2.4
   2-deoxy-D-ribose 1-phosphate + thymine ⇌ thymidine + phosphate  (cytoplasm)
   Genes: TYPH_ECOLI
   KEGG R01570; MetaNetX MNXR138868

7. R27F05BF6, EC 3.6.1.12, 3.6.1.65, 3.6.1.9
   H2O + dCTP → H(+) + diphosphate + dCMP  (cytoplasm)
   Genes: MAZG_ECOLI or NUDG_ECOLI or NUDI_ECOLI
   Rhea 22636, 22637; KEGG R01668; MetaNetX MNXR97203

8. RA49CA54F, EC 3.1.3.5, 3.1.3.89
   H2O + dCMP → 2'-deoxycytidine + phosphate  (cytoplasm)
   Genes: 5DNU_ECOLI or SURE_ECOLI
   Rhea 29363, 29364; KEGG R01664; MetaNetX MNXR102033

9. RDAE77DD2, EC 3.5.4.5
   H(+) + H2O + 2'-deoxycytidine → NH4(+) + 2'-deoxyuridine  (cytoplasm)
   Genes: CDD_ECOLI
   Rhea 13433, 13434; KEGG R02485; MetaNetX MNXR97207

10. R13E232DF, EC 2.4.2.1, 2.4.2.2, 2.4.2.23, 2.4.2.3, 2.4.2.4
   2-deoxy-D-ribose 1-phosphate + uracil ⇌ 2'-deoxyuridine + phosphate  (cytoplasm)
   Genes: DEOD_ECOLI or TYPH_ECOLI
   KEGG R02484; MetaNetX MNXR138258

11. RA1A091DF, EC 2.7.1.145, 2.7.1.21
   ATP + 2'-deoxyuridine → H(+) + dUMP + ADP  (cytoplasm)
   Genes: KITH_ECOLI
   Rhea 28206, 28207; KEGG R02099; MetaNetX MNXR97817

12. R5A65F96F, EC 2.7.4.13, 2.7.4.4, 2.7.4.9
   dUMP + ATP ⇌ dUDP + ADP  (cytoplasm)
   Genes: PYRH_ECOLI
   Rhea 30655, 30656; KEGG R02098; MetaNetX MNXR105160

13. R887C9CD5, EC 2.7.4.6
   ATP + dUDP ⇌ dUTP + ADP  (cytoplasm)
   Genes: KAD_ECOLI or NDK_ECOLI
   Rhea 28582, 28583; KEGG R02331; MetaNetX MNXR101938

14. R28BF4A7E, EC 2.7.4.14, 2.7.4.22, 2.7.4.4
   UDP + ADP ⇌ ATP + UMP  (cytoplasm)
   Genes: KCY_ECOLI or PYRH_ECOLI
   Rhea 24400, 24401; KEGG R00158; MetaNetX MNXR105118

15. RAA59B1A1, EC 3.1.3.5
   H2O + UMP → uridine + phosphate  (cytoplasm)
   Genes: SURE_ECOLI or YJJG_ECOLI
   Rhea 29359, 29360; KEGG R00963; MetaNetX MNXR102032

16. R3F42BDA9, EC 2.7.1.48
   uridine + GTP → H(+) + GDP + UMP  (cytoplasm)
   Genes: URK_ECOLI
   Rhea 27650, 27651; KEGG R00968; MetaNetX MNXR105163

17. REE8C2F97, EC 3.2.2.3
   H2O + uridine → uracil + D-ribose  (cytoplasm)
   Genes: RIHA_ECOLI or RIHB_ECOLI or RIHC_ECOLI
   Rhea 15577, 15578; KEGG R01080; MetaNetX MNXR105161

18. RE96CC037, EC 2.4.2.9
   uracil + 5-phospho-alpha-D-ribose 1-diphosphate → diphosphate + UMP  (cytoplasm)
   Genes: UPP_ECOLI
   Rhea 13017, 13018; KEGG R00966; MetaNetX MNXR105142

19. RFB2F9386, EC 2.4.2.2, 2.4.2.3
   uracil + alpha-D-ribose 1-phosphate ⇌ uridine + phosphate  (cytoplasm)
   Genes: UDP_ECOLI
   Rhea 24388, 24389; KEGG R01876; MetaNetX MNXR103377

20. R40C94460, EC 3.1.3.5
   H2O + UMP → uridine + phosphate  (periplasmic space)
   Genes: APHA_ECOLI or USHA_ECOLI
   Rhea 29359, 29360; KEGG R00963; MetaNetX MNXR102032

21. R499438FB, EC 6.3.4.2
   UTP + H2O + ATP + L-glutamine → 2 H(+) + CTP + ADP + L-glutamate + phosphate  (cytoplasm)
   Genes: PYRG_ECOLI
   Rhea 26426, 26427; KEGG R00573; MetaNetX MNXR96945

22. R3B0400F0, EC 2.7.4.6
   CDP + ATP ⇌ CTP + ADP  (cytoplasm)
   Genes: KAD_ECOLI or NDK_ECOLI
   Rhea 25237, 25238; KEGG R00570; MetaNetX MNXR101936

23. RB48251FC, EC 3.6.1.15, 3.6.1.5
   H2O + CTP → H(+) + CDP + phosphate  (cytoplasm)
   Genes: RSGA_ECOLI
   Rhea 29387, 29388; KEGG R00569; MetaNetX MNXR102045

24. RBC3CBF86, EC 2.7.4.14, 2.7.4.25
   CDP + ADP ⇌ ATP + CMP  (cytoplasm)
   Genes: KCY_ECOLI
   Rhea 11600, 11601; KEGG R00512; MetaNetX MNXR97047

25. R7C854D89, EC 3.1.3.35, 3.1.3.5, 3.1.3.89
   H2O + dTMP → thymidine + phosphate  (periplasmic space)
   Genes: APHA_ECOLI or USHA_ECOLI
   Rhea 11080, 11081; KEGG R01569; MetaNetX MNXR102035

26. R92238BAC, EC 3.1.4.16
   H2O + 2',3'-cyclic CMP → H(+) + 3'-CMP  (periplasmic space)
   Genes: CPDB_ECOLI
   Rhea 27882, 27883; KEGG R03929; MetaNetX MNXR94724

27. R2DEA73AC, EC 3.1.3.6
   H2O + 3'-CMP → cytidine + phosphate  (periplasmic space)
   Genes: CPDB_ECOLI
   Rhea 27894, 27895; KEGG R02370; MetaNetX MNXR94934

28. RD4FECEA7, EC 1.6.4.5, 1.8.1.9
   thioredoxin disulfide + NADPH → NADP(+) + thioredoxin  (cytoplasm)
   Genes: (THIO2_ECOLI and TRXB_ECOLI) or (THIO_ECOLI and TRXB_ECOLI)
   KEGG R02016; MetaNetX MNXR104766

29. RD9B8313F, EC 2.7.4.6
   UTP + ADP ⇌ UDP + ATP  (cytoplasm)
   Genes: KAD_ECOLI or NDK_ECOLI
   Rhea 25098, 25099; KEGG R00156; MetaNetX MNXR101935

30. RE4782928, EC 3.1.3.5, 3.1.3.91
   H2O + CMP → cytidine + phosphate  (periplasmic space)
   Genes: APHA_ECOLI or USHA_ECOLI
   Rhea 29367, 29368; KEGG R00511; MetaNetX MNXR102034

31. RE5A4E7E2, EC 3.1.3.5, 3.1.3.89
   H2O + dCMP → 2'-deoxycytidine + phosphate  (periplasmic space)
   Genes: APHA_ECOLI or USHA_ECOLI
   Rhea 29363, 29364; KEGG R01664; MetaNetX MNXR102033

32. RE6030202, EC 3.1.3.5, 3.1.3.91
   H2O + CMP → cytidine + phosphate  (cytoplasm)
   Genes: SURE_ECOLI
   Rhea 29367, 29368; KEGG R00511; MetaNetX MNXR102034

33. R9D786FE4, EC 3.2.2.3, 3.2.2.8
   H2O + cytidine → D-ribose + cytosine  (cytoplasm)
   Genes: RIHA_ECOLI or RIHB_ECOLI or RIHC_ECOLI
   Rhea 27958, 27959; KEGG R02137; MetaNetX MNXR97040

34. R4CA6511B, EC 3.5.4.1
   H(+) + H2O + cytosine → NH4(+) + uracil  (cytoplasm)
   Genes: CODA_ECOLI
   Rhea 20605, 20606; KEGG R00974; MetaNetX MNXR96927

35. RC8BC298A, EC 2.7.1.213, 2.7.1.48
   cytidine + GTP → H(+) + GDP + CMP  (cytoplasm)
   Genes: URK_ECOLI
   Rhea 28162, 28163; KEGG R00517; MetaNetX MNXR97042

36. RFD334FED, EC 3.5.4.5
   H(+) + H2O + cytidine → NH4(+) + uridine  (cytoplasm)
   Genes: CDD_ECOLI
   Rhea 16069, 16070; KEGG R01878; MetaNetX MNXR97039

37. RFADAB945, EC 3.1.4.16
   H2O + 2',3'-cyclic UMP → H(+) + 3'-UMP  (periplasmic space)
   Genes: CPDB_ECOLI
   Rhea 27878, 27879; KEGG R03538; MetaNetX MNXR94723

38. RDD3892A5, EC 3.1.3.6
   H2O + 3'-UMP → uridine + phosphate  (periplasmic space)
   Genes: CPDB_ECOLI
   Rhea 27890, 27891; KEGG R01877; MetaNetX MNXR94932